SRR9205555.asm1 (Gibbons-Lab/2021_microbiome_course_data): Terpenoid backbone biosynthesis
Organism: an organism or community that the file does not name
3 reactions and 3 genes.
The model file names no subsystems; reactions are grouped by the subsystem or pathway that their identifiers have in BiGG, VMH, KEGG or MetaCyc, so a group may be only a fragment of its pathway.

1. Geranylgeranyltranstransferase (GGTT), EC 2.5.1.81
   Geranylgeranyl diphosphate + Isopentenyl diphosphate -> All trans Pentaprenyl diphosphate + Diphosphate  (cytosol)
   Genes: k141_70_178 or k141_93_124

2. Trans pentaprenyltranstransferase (PPTT), EC 2.5.1.-
   Isopentenyl diphosphate + All trans Pentaprenyl diphosphate -> All trans Hexaprenyl diphosphate + Diphosphate  (cytosol)
   Genes: k141_70_178

3. 2C-methyl-D-erythritol 2,4 cyclodiphosphate dehydratase (MECDPDH_syn)
   2-C-methyl-D-erythritol 2,4-cyclodiphosphate + NADPH -> 1-hydroxy-2-methyl-2-(E)-butenyl 4-diphosphate + H2O + NADP+  (cytosol)
   Genes: k141_494_78

Genes: k141_70_178, k141_93_124, k141_494_78